filtered-Reactions.tbl (DriesClose/Validation-PaRMMoSaHN): UDP-N-acetylmuramoyl-pentapeptide biosynthesis III (meso-diaminopimelate containing)
Organism: an organism or community that the file does not name
8 reactions and 6 genes.

- Phosphoenolpyruvate + UDP-N-acetylglucosamine -> Phosphate + UDP-N-acetylglucosamine enolpyruvate in the cytosol. Phosphoenolpyruvate:UDP-N-acetyl-D-glucosamine 1-carboxyvinyl-transferase (EC 2.5.1.7), encoded by BPNJPA_14220. KEGG R00660; MetaNetX MNXR105032.
- H+ + NADH + UDP-N-acetylglucosamine enolpyruvate -> NAD + UDP-MurNAc in the cytosol. UDP-N-acetylmuramate:NADP+ oxidoreductase (EC 1.3.1.98, 1.1.1.158), encoded by BPNJPA_01265. MetaNetX MNXR108012.
- ATP + L-Alanine + UDP-MurNAc -> H+ + ADP + Phosphate + UDP-N-acetylmuramoyl-L-alanine in the cytosol. UDP-N-acetylmuramate:L-alanine ligase (ADP-forming) (EC 6.3.2.8), encoded by BPNJPA_01430. MetaNetX MNXR105039.
- H+ + NADPH + UDP-N-acetylglucosamine enolpyruvate -> NADP + UDP-MurNAc in the cytosol. UDP-N-acetylmuramate:NADP+ oxidoreductase (EC 1.3.1.98, 1.1.1.158), encoded by BPNJPA_01265. MetaNetX MNXR105041.
- ATP + 2 D-Alanine -> H+ + ADP + Phosphate + Ala-Ala in the cytosol. D-AlanineD-Alanine ligase (ADP-forming) (EC 6.3.2.4), encoded by BPNJPA_02245. KEGG R01150; MetaNetX MNXR95678.
- ATP + Ala-Ala + UDP-N-acetylmuramoyl-L-alanyl-D-glutamyl-L-lysine -> H+ + ADP + Phosphate + UDP-N-acetylmuramoyl-L-alanyl-D-glutamyl-L-lysyl-D-alanyl-D-alanine in the cytosol. UDP-N-acetylmuramoyl-L-alanyl-D-glutamyl-L-lysine:alanyl-D-alanine ligase (ADP-forming) (EC 6.3.2.10), encoded by BPNJPA_02250.
- ATP + Ala-Ala + UDP-N-acetylmuramoyl-L-alanyl-D-gamma-glutamyl-meso-2-6-diaminopimelate -> H+ + ADP + Phosphate + UDP-N-acetylmuramoyl-L-alanyl-D-glutamyl-6-carboxy-L-lysyl-D-alanyl- D-alanine in the cytosol. UDP-N-acetylmuramoyl-L-alanyl-D-glutamyl-meso-2,6-diaminoheptanedioate:D-alanyl-D-alanine ligase(ADP-forming) (EC 6.3.2.10), encoded by BPNJPA_02250. KEGG R04617; MetaNetX MNXR109004.
- ATP + meso-2,6-Diaminopimelate + UDP-N-acetylmuramoyl-L-alanyl-D-glutamate -> H+ + ADP + Phosphate + UDP-N-acetylmuramoyl-L-alanyl-D-gamma-glutamyl-meso-2-6-diaminopimelate in the cytosol. UDP-N-acetylmuramoyl-L-alanyl-D-glutamate:(L)-meso-2,6-diaminoheptanedioate gamma-ligase (ADP-forming) (EC 6.3.2.13), encoded by BPNJPA_04335. KEGG R02788; MetaNetX MNXR107722.